Dechloromonas_aromatica_RCB_SEED_model (elenagasl/regolith-fertilization-models): Thiamine metabolism
Organism: Dechloromonas aromatica RCB
5 reactions and 4 genes.
The model file names no subsystems; reactions are grouped by the subsystem or pathway that their identifiers have in BiGG, VMH, KEGG or MetaCyc, so a group may be only a fragment of its pathway.

reaction | equation | compartment | EC | gene rule | PMID
ATP:4-amino-5-hydroxymethyl-2-methylpyrimidine 5-phosphotransferase | ATP + Toxopyrimidine ⇌ ADP + H+ + 4-Amino-5-phosphomethyl-2-methylpyrimidine | cytosol_0 | 2.7.1.49 | fig|159087.6.peg.3887 | -
ATP:4-amino-2-methyl-5-phosphomethylpyrimidine phosphotransferase | ATP + H+ + 4-Amino-5-phosphomethyl-2-methylpyrimidine ⇌ ADP + 4-Amino-2-methyl-5-diphosphomethylpyrimidine | cytosol_0 | 2.7.4.7 | fig|159087.6.peg.3887 | -
2 methyl 4 amino 5 hydroxymethylpyrimidine diphosphate 4 methyl 5 2 phosphoethyl thiazole 2 methyl 4 aminopyridine 5 methenyltransferase | 4-Methyl-5--2-phosphoethyl-thiazole + 4-Amino-2-methyl-5-diphosphomethylpyrimidine ⇌ PPi + Thiamine phosphate | cytosol_0 | 2.5.1.3 | fig|159087.6.peg.3888 | -
ATP:thiamin-phosphate phosphotransferase | ATP + H+ + Thiamine phosphate ⇌ ADP + TPP | cytosol_0 | 2.7.4.16 | fig|159087.6.peg.3721 | -
1-Deoxy-D-xylulose-5-phosphate pyruvate-lyase (carboxylating) | Pyruvate + H+ + Glyceraldehyde3-phosphate → CO2 + 1-deoxy-D-xylulose5-phosphate | cytosol_0 | 2.2.1.7 | fig|159087.6.peg.3040 | -

Genes: fig|159087.6.peg.3888, fig|159087.6.peg.3887, fig|159087.6.peg.3040, fig|159087.6.peg.3721